Alanine, aspartate and glutamate metabolism in Bacillus subtilis subsp. subtilis str. BAB-1
Subsystem of Path2Models BMID000000142613, a genome-scale metabolic model of Bacillus subtilis subsp. subtilis str. BAB-1. It holds 29 reactions and 34 genes.
The model assigns no subsystems; reactions are grouped by the KEGG pathway of their KEGG reaction, so a group may be only a fragment of its pathway. Arrows are two-way because the pipeline did not curate directions.

1. 5-phosphoribosylamine:diphosphate phospho-alpha-D-ribosyltransferase (glutamate-amidating), EC 2.4.2.14
   H2O + L-glutamine zwitterion + 5-phosphoribosyl diphosphate ⇌ diphosphate(3-) + 5-phosphonato-D-ribosylaminium(1-) + L-glutamate  (intracellular)
   Genes: I653_03235

2. hydrogen-carbonate:L-glutamine amido-ligase (ADP-forming, carbamate-phosphorylating), EC 6.3.5.5
   H2O + 2 ATP + L-glutamine zwitterion + bicarbonate ⇌ 2 H(+) + carbamoyl phosphate(2-) + 2 ADP + L-glutamate + phosphate  (intracellular)
   Genes: I653_05700 or I653_05705 or I653_07980 or I653_07985

3. carbamoyl-phosphate:L-aspartate carbamoyltransferase, EC 2.1.3.2
   H(+) + N-carbamoyl-L-aspartate(2-) + phosphate ⇌ carbamoyl phosphate(2-) + L-aspartate(1-)  (intracellular)
   Genes: I653_07970

4. IMP:L-aspartate ligase (GDP-forming), EC 6.3.4.4
   H(+) + IMP(2-) + L-aspartate(1-) + GTP ⇌ 2 H(+) + GDP(2-) + N(6)-(1,2-dicarboxylatoethyl)-AMP(4-) + phosphate  (intracellular)
   Genes: I653_19860

5. N6-(1,2-dicarboxyethyl)AMP AMP-lyase (fumarate-forming), EC 4.3.2.2
   AMP + fumarate(2-) ⇌ N(6)-(1,2-dicarboxylatoethyl)-AMP(4-)  (intracellular)
   Genes: I653_03210

6. L-aspartate:L-glutamine amido-ligase (AMP-forming), EC 6.3.5.4
   H2O + ATP + L-glutamine zwitterion + L-aspartate(1-) ⇌ H(+) + diphosphate(3-) + AMP + L-asparagine zwitterion + L-glutamate  (intracellular)
   Genes: I653_05460 or I653_14635 or I653_01325 or I653_11280 or I653_09590 or I653_09595

7. L-Asparagine amidohydrolase, EC 3.5.1.1, 3.5.1.38, 3.5.5.4
   NH4(+) + L-aspartate(1-) ⇌ L-asparagine zwitterion + H2O  (intracellular)
   Genes: I653_01325 or I653_11280 or I653_05460 or I653_14635

8. L-aspartate:ammonia ligase (AMP-forming), EC 6.3.1.1, 6.3.5.4
   H(+) + diphosphate(3-) + AMP + L-asparagine zwitterion ⇌ NH4(+) + ATP + L-aspartate(1-)  (intracellular)
   Genes: I653_01325 or I653_05460 or I653_11280 or I653_14635

9. aspartate racemase, EC 5.1.1.13
   D-aspartate(1-) ⇌ L-aspartate(1-)  (intracellular)
   Genes: I653_16730

10. L-Aspartic acid:oxygen oxidoreductase (deaminating), EC 1.4.3.15, 1.4.3.16, 1.4.3.2
   H2O + dioxygen + L-aspartate(1-) ⇌ NH4(+) + hydrogen peroxide + oxaloacetate  (intracellular)
   Genes: I653_13275

11. L-Aspartate ammonia-lyase, EC 3.5.1.38, 4.3.1.1
   NH4(+) + fumarate(2-) ⇌ L-aspartate(1-)  (intracellular)
   Genes: I653_11275

12. L-Aspartate:2-oxoglutarate aminotransferase, EC 2.6.1.1
   oxaloacetate + L-glutamate ⇌ 2-oxoglutarate + L-aspartate(1-)  (intracellular)
   Genes: I653_04825 or I653_10665

13. L-Glutamate:NADP+ oxidoreductase (transaminating), EC 1.4.1.13
   H(+) + 2-oxoglutarate + L-glutamine zwitterion + NADPH ⇌ NADP(+) + 2 L-glutamate  (intracellular)
   Genes: I653_09590 or I653_09595 or I653_04825 or I653_10665 or I653_10975 or I653_18540 or I653_05460 or I653_14635

14. L-glutamate:NAD+ oxidoreductase (transaminating), EC 1.4.1.14
   H(+) + NADH(2-) + 2-oxoglutarate + L-glutamine zwitterion ⇌ NAD(+) + 2 L-glutamate  (intracellular)
   Genes: I653_09590 or I653_09595 or I653_04825 or I653_10665 or I653_10975 or I653_18540 or I653_05460 or I653_14635

15. L-glutamate:NAD+ oxidoreductase (deaminating), EC 1.4.1.2, 1.4.1.3, 1.4.1.4
   H2O + NAD(+) + L-glutamate ⇌ H(+) + NADH(2-) + NH4(+) + 2-oxoglutarate  (intracellular)
   Genes: I653_10975 or I653_18540 or I653_04825 or I653_09590 or I653_09595 or I653_10665

16. L-Glutamate:NADP+ oxidoreductase (deaminating), EC 1.4.1.13, 1.4.1.2, 1.4.1.3, 1.4.1.4
   H2O + NADP(+) + L-glutamate ⇌ H(+) + NH4(+) + 2-oxoglutarate + NADPH  (intracellular)
   Genes: I653_04825 or I653_09590 or I653_09595 or I653_10665 or I653_10975 or I653_18540

17. L-Alanine:2-oxoglutarate aminotransferase, EC 2.6.1.2
   pyruvate + L-glutamate ⇌ 2-oxoglutarate + L-alanine zwitterion  (intracellular)
   Genes: I653_15380 or I653_04825 or I653_10665

18. L-Alanine:NAD+ oxidoreductase (deaminating), EC 1.4.1.1
   H2O + L-alanine zwitterion + NAD(+) ⇌ H(+) + NADH(2-) + NH4(+) + pyruvate  (intracellular)
   Genes: I653_15380

19. Succinate-semialdehyde:NAD+ oxidoreductase, EC 1.2.1.16, 1.2.1.24
   2 H(+) + NADH(2-) + succinate(2-) ⇌ 4-oxobutanoate + H2O + NAD(+)  (intracellular)
   Genes: I653_01985

20. (S)-1-pyrroline-5-carboxylate:NAD+ oxidoreductase, EC 1.5.1.-, 1.5.1.12
   2 H2O + (S)-1-pyrroline-5-carboxylate + NAD(+) ⇌ H(+) + NADH(2-) + L-glutamate  (intracellular)
   Genes: I653_01590 or I653_18535

21. L-Glutamate:ammonia ligase (ADP-forming), EC 6.3.1.2
   H(+) + L-glutamine zwitterion + ADP + phosphate ⇌ NH4(+) + ATP + L-glutamate  (intracellular)
   Genes: I653_08970 or I653_01185 or I653_07620

22. L-Glutamine amidohydrolase, EC 1.4.1.13, 1.4.7.1, 3.5.1.2, 3.5.1.38, 4.3.3.6, 6.3.5.4, 6.3.5.5
   H2O + L-glutamine zwitterion ⇌ NH4(+) + L-glutamate  (intracellular)
   Genes: I653_01185 or I653_07620 or I653_08970

23. (S)-1-pyrroline-5-carboxylate:NADP+ oxidoreductase, EC 1.5.1.12
   2 H2O + (S)-1-pyrroline-5-carboxylate + NADP(+) ⇌ H(+) + NADPH + L-glutamate  (intracellular)
   Genes: I653_01590 or I653_18535

24. L-glutamine:D-fructose-6-phosphate isomerase (deaminating), EC 2.6.1.16
   L-glutamine zwitterion + beta-D-fructofuranose 6-phosphate(2-) ⇌ 2-ammonio-2-deoxy-D-glucopyranose 6-phosphate(1-) + L-glutamate  (intracellular)
   Genes: I653_00910 or I653_01145 or I653_04860 or I653_17060

25. Succinate-semialdehyde:NADP+ oxidoreductase, EC 1.2.1.16, 1.2.1.79
   2 H(+) + succinate(2-) + NADPH ⇌ 4-oxobutanoate + H2O + NADP(+)  (intracellular)
   Genes: I653_01985

26. L-Alanine:glyoxylate aminotransferase, EC 2.6.1.44
   pyruvate + glycine ⇌ L-alanine zwitterion + glyoxylate  (intracellular)
   Genes: I653_15380

27. L-alanine:oxaloacetate aminotransferase, EC 2.6.1.12
   pyruvate + L-aspartate(1-) ⇌ L-alanine zwitterion + oxaloacetate  (intracellular)
   Genes: I653_15380

28. L-Citrulline:L-aspartate ligase (AMP-forming), EC 6.3.4.5
   H(+) + diphosphate(3-) + AMP + (N(omega)-L-arginino)succinate(1-) ⇌ L-citrulline zwitterion + ATP + L-aspartate(1-)  (intracellular)
   Genes: I653_14085

29. 2-(Nomega-L-arginino)succinate arginine-lyase (fumarate-forming), EC 4.3.2.1
   L-argininium(1+) + fumarate(2-) ⇌ (N(omega)-L-arginino)succinate(1-)  (intracellular)
   Genes: I653_14080